Glutathione metabolism in Lactobacillus sp. UMNPBX10
Subsystem of Lactobacillus sp. UMNPBX10 (Tjmoutinho/Lactobacillus), a genome-scale metabolic model of Lactobacillus sp. UMNPBX10. It holds 4 reactions and 6 genes.
The model file names no subsystems; reactions are grouped by the subsystem or pathway that their identifiers have in BiGG, VMH, KEGG or MetaCyc, so a group may be only a fragment of its pathway.

1. L-cysteinylglycine dipeptidase (rxn00650_c), EC 3.4.11.1, 3.4.11.2, 3.4.11.23
   H2O + Cys-Gly <=> Glycine + L-Cysteine  (cytosol)
   Genes: 2042037_._3_._peg_._431 or 2042037_._3_._peg_._2089

2. gamma-L-Glutamyl-L-cysteine:glycine ligase (ADP-forming) (rxn00351_c), EC 6.3.2.3
   ATP + Glycine + gamma-Glutamylcysteine => ADP + Phosphate + GSH + H+  (cytosol)
   Genes: 2042037_._3_._peg_._511

3. Thiosulfate:thiol sulfurtransferase (rxn06060_c), EC 2.8.1.3
   2 GSH + H2S2O3 <=> H+ + Sulfite + Oxidized glutathione + H2S  (cytosol)
   Genes: 2042037_._3_._peg_._1210

4. L-Glutamate:L-cysteine gamma-ligase (ADP-forming) (rxn00646_c), EC 6.3.2.2
   ATP + L-Glutamate + L-Cysteine => ADP + Phosphate + H+ + gamma-Glutamylcysteine  (cytosol)
   Genes: (2042037_._3_._peg_._1778 or 2042037_._3_._peg_._555) or 2042037_._3_._peg_._511